AGORA2 Escherichia coli KTE16: Drug metabolism
Organism: Escherichia coli KTE16
185 reactions and 4 genes.

1. 1-hydroxy S-ibuprofen beta-glucuronidase (1HIBUP_S_GLCAASE)
   1-hydroxy S-ibuprofen-glucuronide + H2O → 1-hydroxy S-ibuprofen + D-glucuronate + H+  (cytosol)
   Genes: 1169335.3.2343_56.peg

2. 1-OH-midazolam-glucuronide beta-glucuronidase (1HMDGLUC_GLCAASE)
   1-OH-midazolam-glucuronide + H2O → 1-OH-midazolam + D-glucuronate  (cytosol)
   Genes: 1169335.3.2343_56.peg

3. 2-hydroxy-atorvastatin-acyl-glucuronide beta-glucuronidase (2HATVACIDGLUC_GLCAASE)
   2-hydroxy-atorvastatin-acyl-glucuronide + H2O → 2-hydroxy-atorvastatin-acid / ortho-hydroxy-atorvastatin acid + D-glucuronate + H+  (cytosol)
   Genes: 1169335.3.2343_56.peg

4. 2-hydroxy-atorvastatin-lactone-glucuronide beta-glucuronidase (2HATVLACGLUC_GLCAASE)
   2-hydroxy-atorvastatin-lactone-glucuronide + H2O → 2-hydroxy-atorvastatin-lactone / ortho-hydroxy-atorvastatin lactone + D-glucuronate  (cytosol)
   Genes: 1169335.3.2343_56.peg

5. 2-hydroxy-S-ibuprofen beta-glucuronidase (2HIBUP_S_GLCAASE)
   2-hydroxy S-ibuprofen-glucuronide + H2O → 2-hydroxy-S-ibuprofen + D-glucuronate + H+  (cytosol)
   Genes: 1169335.3.2343_56.peg

6. 2-Hydroxy Carbamazepine Glucuronide beta-glucuronidase (2OH_CBZ_GLC_GLCAASE)
   2-Hydroxy Carbamazepine Glucuronide + H2O → 2-Hydroxycarbamazepine + D-glucuronate  (cytosol)
   Genes: 1169335.3.2343_56.peg

7. 2-Hydroxymetronidazole Glucuronide beta-glucuronidase (2OH_MTZ_GLC_GLCAASE)
   2-Hydroxymetronidazole Glucuronide + H2O → 2-Hydroxymetronidazole + D-glucuronate  (cytosol)
   Genes: 1169335.3.2343_56.peg

8. 3-hydroxy S-ibuprofen beta-glucuronidase (3HIBUP_S_GLCAASE)
   3-hydroxy S-ibuprofen-glucuronide + H2O → 3-hydroxy S-ibuprofen + D-glucuronate + H+  (cytosol)
   Genes: 1169335.3.2343_56.peg

9. 3-Hydroxy Carbamazepine Glucuronide beta-glucuronidase (3OH_CBZ_GLC_GLCAASE)
   3-Hydroxy Carbamazepine Glucuronide + H2O → 3-Hydroxycarbamazepine + D-glucuronate  (cytosol)
   Genes: 1169335.3.2343_56.peg

10. 3-Hydroxydesloratadine Glucuronide beta-glucuronidase (3OH_DLOR_GLC_GLCAASE)
   3-Hydroxydesloratadine Glucuronide + H2O → 3-Hydroxydesloratadine + D-glucuronate  (cytosol)
   Genes: 1169335.3.2343_56.peg

11. 3-Hydroxy N-Desethylamiodarone Glucuronide (3-Hydroxy_MDEA_Glc) (M15) beta-glucuronidase (3OH_MDEA_GLC_GLCAASE)
   3-Hydroxy N-Desethylamiodarone Glucuronide (3-Hydroxy_MDEA_Glc) (M15) + H2O → 3-Hydroxy N-Desethylamiodarone (3-Hydroxy_MDEA) (M8) + D-glucuronate  (cytosol)
   Genes: 1169335.3.2343_56.peg

12. 3-Hydroxymorphinan O-Glucuronide beta-glucuronidase (3OH_MXN_GLC_GLCAASE)
   3-Hydroxymorphinan O-Glucuronide + H2O → 3-Hydroxymorphinan + D-glucuronate  (cytosol)
   Genes: 1169335.3.2343_56.peg

13. 4-Dehydroxytempol 1-O-Glucuronide beta-glucuronidase (4DH_TPNO_1GLC_GLCAASE)
   4-Dehydroxytempol 1-O-Glucuronide + H2O → 4-Dehydroxytempol + D-glucuronate + H+  (cytosol)
   Genes: 1169335.3.2343_56.peg

14. 4-OH-midazolam-glucuronide beta-glucuronidase (4HMDGLUC_GLCAASE)
   4-OH-midazolam-glucuronide + H2O → 4-OH-midazolam + D-glucuronate  (cytosol)
   Genes: 1169335.3.2343_56.peg

15. 4-Hydroxydiclofenac Glucuronide beta-glucuronidase (4OH_DCF_GLC_GLCAASE)
   4-Hydroxydiclofenac Glucuronide + H2O → 4-Hydroxydiclofenac + D-glucuronate + H+  (cytosol)
   Genes: 1169335.3.2343_56.peg

16. 4-Hydroxybenzyl Ketoprofen Glucuronide beta-glucuronidase (4OH_KP_GLC_GLCAASE)
   4-Hydroxybenzyl Ketoprofen Glucuronide + H2O → 4-Hydroxybenzyl Ketoprofen + D-glucuronate + H+  (cytosol)
   Genes: 1169335.3.2343_56.peg

17. 4-Hydroxy Levamisole Glucuronide beta-glucuronidase (4OH_LEVOLE_GLC_GLCAASE)
   4-Hydroxy Levamisole Glucuronide + H2O → 4-Hydroxy Levamisole (M1) + D-glucuronate  (cytosol)
   Genes: 1169335.3.2343_56.peg

18. 4-Hydroxymethamphetamine Glucuronide beta-glucuronidase (4OH_METH_GLC_GLCAASE)
   4-Hydroxymethamphetamine Glucuronide + H2O → 4-Hydroxymethamphetamine + D-glucuronate + H+  (cytosol)
   Genes: 1169335.3.2343_56.peg

19. 4-Hydroxypropranolol Glucuronide beta-glucuronidase (4OH_PROPL_GLC_GLCAASE)
   4-Hydroxypropranolol Glucuronide + H2O → 4-Hydroxypropanolol + D-glucuronate  (cytosol)
   Genes: 1169335.3.2343_56.peg

20. 4-Hydroxy Triazolam Glucuronide beta-glucuronidase (4OH_TRZ_GLC_GLCAASE)
   4-Hydroxy Triazolam Glucuronide + H2O → 4-Hydroxytriazolam + D-glucuronate  (cytosol)
   Genes: 1169335.3.2343_56.peg

21. 4-Hydroxyvoriconazole Glucuronide beta-glucuronidase (4OH_VCZ_GLC_GLCAASE)
   4-Hydroxyvoriconazole Glucuronide + H2O → 4-Hydroxyvoriconazole + D-glucuronate + H+  (cytosol)
   Genes: 1169335.3.2343_56.peg

22. Dihydrouracil Dehydrogenase (NADP) (5,6-dihydro-fluorouracil) (56DFURADH)
   5,6-Dihydro-5-fluorouracil + NADP+ ⇌ 5-Fluorouracil + H+ + NADPH  (cytosol)
   Genes: 1169335.3.3014_36.peg

23. 5-hydroxy-fluvastatin-glucuronide beta-glucuronidase (5OHFVSGLU_GLCAASE)
   5-hydroxy-fluvastatin-glucuronide + H2O → 5-hydroxy-fluvastatin + D-glucuronate  (cytosol)
   Genes: 1169335.3.2343_56.peg

24. 5-Hydroxy-Sulfapyridine-O-Glucuronide beta-glucuronidase (5OH_SULFP_GLC_GLCAASE)
   5-Hydroxy-Sulfapyridine-O-Glucuronide + H2O → 5-Hydroxy-Sulfapyridine + D-glucuronate + H+  (cytosol)
   Genes: 1169335.3.2343_56.peg

25. 6-beta-OH-gliclazide-glucuronide beta-glucuronidase (6BHGLZGLC_GLCAASE)
   6-beta-OH-gliclazide-glucuronide + H2O → 6-beta-OH-gliclazide + D-glucuronate  (cytosol)
   Genes: 1169335.3.2343_56.peg

26. 6-hydroxy-fluvastatin-glucuronide beta-glucuronidase (6OHFVSGLU_GLCAASE)
   6-hydroxy-fluvastatin-glucuronide + H2O → 6-hydroxy-fluvastatin + D-glucuronate  (cytosol)
   Genes: 1169335.3.2343_56.peg

27. 7-beta-OH-gliclazide beta-glucuronidase (7BHGLZ_GLCAASE)
   7-beta-OH-gliclazide-glucuronide + H2O → 7-beta-OH-gliclazide + D-glucuronate  (cytosol)
   Genes: 1169335.3.2343_56.peg

28. 7-hydroxy-Efavirenz Glucuronide beta-glucuronidase (7OH_EFV_GLC_GLCAASE)
   7-hydroxy-Efavirenz Glucuronide + H2O → 7-hydroxy-Efavirenz + D-glucuronate + H+  (cytosol)
   Genes: 1169335.3.2343_56.peg

29. 8 14-Dihydroxyefavirenz Glucuronide beta-glucuronidase (814DIOH_EFV_GLC_GLCAASE)
   8,14-Dihydroxyefavirenz Glucuronide + H2O → 8,14-Dihydroxyefavirenz + D-glucuronate + H+  (cytosol)
   Genes: 1169335.3.2343_56.peg

30. 8-hydroxy-Efavirenz Glucuronide beta-glucuronidase (8OH_EFV_GLC_GLCAASE)
   8-hydroxy-Efavirenz Glucuronide + H2O → 8-hydroxy-Efavirenz + D-glucuronate + H+  (cytosol)
   Genes: 1169335.3.2343_56.peg

31. 5-aminosalicylic acid acetylation (AC5ASAc)
   5-Aminosalicylic Acid (Mesalamine) + Acetyl-CoA → N-Acetyl-5-Aminosalicylic Acid + CoA  (cytosol)
   Genes: 1169335.3.2221_48.peg

32. Acetaminophen glucuronide beta-glucuronidase (ACMPGLU_GLCAASE)
   Acetaminophen glucuronide + H2O → acetaminophen/ paracetamol + D-glucuronate  (cytosol)
   Genes: 1169335.3.2343_56.peg

33. Acetaminophen Glucuronide beta-glucuronidase (ACMP_GLC_GLCAASE)
   Acetaminophen Glucuronide + H2O → acetaminophen/ paracetamol + D-glucuronate  (cytosol)
   Genes: 1169335.3.2343_56.peg

34. Acetyl 4-Aminobenzoylglycine Glucuronide beta-glucuronidase (AC_AMN_B_GLY_GLC_GLCAASE)
   Acetyl 4-Aminobenzoylglycine Glucuronide + H2O → Acetyl 4-Aminobenzoylglycine + D-glucuronate  (cytosol)
   Genes: 1169335.3.2343_56.peg

35. Glycerone Phosphate Phosphohydrolase (Fostamatinib), periplasmatic (ALKP_R788epp)
   O2 [periplasm] + R788 (Fostamatinib) [periplasm] → CO2 [periplasm] + H+ [cytosol] + phosphate [cytosol] + R406 [periplasm]

36. 4-Hydroxyalprazolam Glucuronide beta-glucuronidase (ALPZ_4OH_GLC_GLCAASE)
   4-Hydroxyalprazolam Glucuronide + H2O → 4-Hydroxyalprazolam + D-glucuronate  (cytosol)
   Genes: 1169335.3.2343_56.peg

37. Alpha-Hydroxyalprazolam Glucuronide beta-glucuronidase (ALPZ_AOH_GLC_GLCAASE)
   Alpha-Hydroxyalprazolam Glucuronide + H2O → Alpha-Hydroxyalprazolam + D-glucuronate  (cytosol)
   Genes: 1169335.3.2343_56.peg

38. Desmethylalfentanil Glucuronide (AM14 Glucuronide) beta-glucuronidase (AM14_GLC_GLCAASE)
   Desmethylalfentanil Glucuronide (AM14 Glucuronide) + H2O → Desmethylalfentanil (AM14) + D-glucuronate + H+  (cytosol)
   Genes: 1169335.3.2343_56.peg

39. AM1c-glucuronide (cyclosporine) beta-glucuronidase (AM1CGLC_GLCAASE)
   AM1c-glucuronide (cyclosporine) + H2O → AM1c (cyclosporine) + D-glucuronate  (cytosol)
   Genes: 1169335.3.2343_56.peg

40. N-(4-Hydroxyphenyl)Propanamide Glucuronide (AM5 Glucuronide) beta-glucuronidase (AM5_GLC_GLCAASE)
   N-(4-Hydroxyphenyl)Propanamide Glucuronide (AM5 Glucuronide) + H2O → N-(4-Hydroxyphenyl)Propanamide (AM5) + D-glucuronate + H+  (cytosol)
   Genes: 1169335.3.2343_56.peg

41. Desmethylnoralfentanil Glucuronide (AM6 Glucuronide) beta-glucuronidase (AM6_GLC_GLCAASE)
   Desmethylnoralfentanil Glucuronide (AM6 Glucuronide) + H2O → Desmethylnoralfentanil (AM6) + D-glucuronate + H+  (cytosol)
   Genes: 1169335.3.2343_56.peg

42. Carboxylamiodarone Glucuronide (M19) beta-glucuronidase (AMIO_C_GLC_GLCAASE)
   Carboxylamiodarone Glucuronide (M19) + H2O → Carboxylamiodarone (M12) + D-glucuronate + H+  (cytosol)
   Genes: 1169335.3.2343_56.peg

43. Amiodarone Glucuronide (M16) beta-glucuronidase (AMIO_GLC_GLCAASE)
   Amiodarone Glucuronide (M16) + H2O → Amiodarone + D-glucuronate + H+  (cytosol)
   Genes: 1169335.3.2343_56.peg

44. Amantadine M6 Glucuronide beta-glucuronidase (AMNTD_M6_GLC_GLCAASE)
   Amantadine M6 Glucuronide + H2O → Oxidation Product Of M3 M6 + D-glucuronate  (cytosol)
   Genes: 1169335.3.2343_56.peg

45. 4-Aminobenzoylglycine Glucuronide beta-glucuronidase (AMN_B_GLY_GLC_GLCAASE)
   4-Aminobenzoylglycine Glucuronide + H2O → 4-Aminobenzoylglycine + D-glucuronate  (cytosol)
   Genes: 1169335.3.2343_56.peg

46. atorvastatin-acyl-glucuronide / G2 beta-glucuronidase (ATVACYLGLUC_GLCAASE)
   atorvastatin-acyl-glucuronide / G2 → atorvastatin-lactone + D-glucuronate  (cytosol)
   Genes: 1169335.3.2343_56.peg

47. atorvastatin-ether-glucuronide -G1 beta-glucuronidase (ATVETHGLUC_GLCAASE)
   atorvastatin-ether-glucuronide -G1 + 2 H2O → atorvastatin-acid + 2 D-glucuronate  (cytosol)
   Genes: 1169335.3.2343_56.peg

48. atorvastatin-lactone-ether-glucuronide / G3 beta-glucuronidase (ATVLACGLUC_GLCAASE)
   atorvastatin-lactone-ether-glucuronide / G3 + H2O → atorvastatin-lactone + D-glucuronate  (cytosol)
   Genes: 1169335.3.2343_56.peg

49. Bis-(P-Hydroxy-Phenyl)-Pyridyl-2-Methane Glucuronide beta-glucuronidase (BHPM_GLC_GLCAASE)
   Bis-(P-Hydroxy-Phenyl)-Pyridyl-2-Methane Glucuronide + H2O → (Bis-(P-Hydroxyphenyl)-Pyridyl-2-Methane + D-glucuronate + H+  (cytosol)
   Genes: 1169335.3.2343_56.peg

50. BILR M10 beta-glucuronidase (BILR_M10_GLCAASE)
   BILR M10 + H2O → BILR 355 + D-glucuronate + H+  (cytosol)
   Genes: 1169335.3.2343_56.peg

51. BILR M12 beta-glucuronidase (BILR_M12_GLCAASE)
   BILR M12 + H2O → BILR M7 + D-glucuronate + H+  (cytosol)
   Genes: 1169335.3.2343_56.peg

52. BILR M15 beta-glucuronidase (BILR_M15_GLCAASE)
   BILR M15 + H2O → BILR M14 + D-glucuronate + H+  (cytosol)
   Genes: 1169335.3.2343_56.peg

53. BILR M16 beta-glucuronidase (BILR_M16_GLCAASE)
   BILR M16 + H2O → BILR 355 + D-glucuronate + H+  (cytosol)
   Genes: 1169335.3.2343_56.peg

54. Bosentan Glucuronide beta-glucuronidase (BSN_GLC_GLCAASE)
   Bosentan Glucuronide + H2O → Bosentan + D-glucuronate + H+  (cytosol)
   Genes: 1169335.3.2343_56.peg

55. Benzoic Acid Glucuronide beta-glucuronidase (BZ_GLC_GLCAASE)
   Benzoic Acid Glucuronide + H2O → benzoate + D-glucuronate + H+  (cytosol)
   Genes: 1169335.3.2343_56.peg

56. Chloramphenicol Microbiota nitroreduction, periplasmatic (CAP_NRepp)
   Chloramphenicol [periplasm] + H+ [cytosol] + NADPH [cytosol] ⇌ H2O [cytosol] + NADP+ [cytosol] + Nitrosochloramphenicol [periplasm]

57. S-carboxy ibuprofen beta-glucuronidase (CARIBUP_S_GLCAASE)
   S-carboxy ibuprofen glucuronide + H2O → S-carboxy ibuprofen + D-glucuronate + H+  (cytosol)
   Genes: 1169335.3.2343_56.peg

58. Carbamazepine Glucuronide beta-glucuronidase (CBZ_GLC_GLCAASE)
   Carbamazepine Glucuronide + H2O → Carbamazepine + D-glucuronate  (cytosol)
   Genes: 1169335.3.2343_56.peg

59. Cytochrome Cbb3 oxidase (Ubiquinol), periplasmatic (CCOuqpp)
   4 H+ [cytosol] + 0.5 O2 [cytosol] + Ubiquinol-8 [cytosol] → H2O [cytosol] + 4 H+ [periplasm] + Ubiquinone-8 [cytosol]

60. CD6168 Glucuronide beta-glucuronidase (CD6168_GLC_GLCAASE)
   CD6168 Glucuronide + H2O → CD6168 + D-glucuronate + 2 H+  (cytosol)
   Genes: 1169335.3.2343_56.peg

61. Chloramphenicol 3-Glucuronide beta-glucuronidase (CHLPHNCL_GLC_GLCAASE)
   Chloramphenicol 3-Glucuronide + H2O → Chloramphenicol + D-glucuronate  (cytosol)
   Genes: 1169335.3.2343_56.peg

62. Carboxycelecoxib Glucuronide beta-glucuronidase (CLCXB_C_GLC_GLCAASE)
   Carboxycelecoxib Glucuronide + H2O → Carboxycelecoxib + D-glucuronate + H+  (cytosol)
   Genes: 1169335.3.2343_56.peg

63. Celecoxib Glucuronide beta-glucuronidase (CLCXB_GLC_GLCAASE)
   Celecoxib Glucuronide + H2O → Celecoxib + D-glucuronate  (cytosol)
   Genes: 1169335.3.2343_56.peg

64. Clopidogrel Acyl-Beta-D-Glucuronide beta-glucuronidase (CLOBI_GLC_GLCAASE)
   Clopidogrel Acyl-Beta-D-Glucuronide + H2O → Clopidogrel Carboxylic Acid + D-glucuronate  (cytosol)
   Genes: 1169335.3.2343_56.peg

65. cerivastatin-M1-glucuronide beta-glucuronidase (CVM1GLUC_GLCAASE)
   cerivastatin-M1-glucuronide + H2O → cerivastatin-M1 + D-glucuronate  (cytosol)
   Genes: 1169335.3.2343_56.peg

66. cerivastatin-M23-glucuronide beta-glucuronidase (CVM23GLUC_GLCAASE)
   cerivastatin-M23-glucuronide + H2O → cerivastatin-M23 + D-glucuronate  (cytosol)
   Genes: 1169335.3.2343_56.peg

67. Clonazepam Microbiota nitroreduction, periplasmatic (CZP_NRepp)
   Clonazepam [periplasm] + 3 H+ [cytosol] + 3 NADPH [cytosol] ⇌ 7-Aminoclonazepam [periplasm] + 2 H2O [cytosol] + 3 NADP+ [cytosol]

68. Deaminated Amiodarone Glucuronide (M14) beta-glucuronidase (DAA_GLC_GLCAASE)
   Deaminated Amiodarone Glucuronide (M14) + H2O → Deaminated Amiodarone (M5) + D-glucuronate  (cytosol)
   Genes: 1169335.3.2343_56.peg

69. Diclofenac Acyl Glucuronide beta-glucuronidase (DCF_GLC_GLCAASE)
   Diclofenac Acyl Glucuronide + H2O → Diclofenac + D-glucuronate + H+  (cytosol)
   Genes: 1169335.3.2343_56.peg

70. Di-N-Desethylamiodarone Glucuronide Conjugate (DDEA_Glc) beta-glucuronidase (DDEA_GLC_GLCAASE)
   Di-N-Desethylamiodarone Glucuronide Conjugate (DDEA_Glc) + H2O → Di-N-Desethylamiodarone (DDEA) + D-glucuronate  (cytosol)
   Genes: 1169335.3.2343_56.peg

71. Desmethylastemozole Glucuronide beta-glucuronidase (DES_ASTZL_GLC_GLCAASE)
   Desmethylastemozole Glucuronide + H2O → Desmethylastemizole + D-glucuronate  (cytosol)
   Genes: 1169335.3.2343_56.peg

72. Digoxin 16-Glucuronide beta-glucuronidase (DIGOXIN_GLC_GLCAASE)
   Digoxin 16-Glucuronide + H2O → Digoxin + D-glucuronate + H+  (cytosol)
   Genes: 1169335.3.2343_56.peg

73. Deleobuvir Glucuronide beta-glucuronidase (DLB_GLC_GLCAASE)
   Deleobuvir Glucuronide + H2O → Deleobuvir + D-glucuronate + 2 H+  (cytosol)
   Genes: 1169335.3.2343_56.peg

74. Donepezil Metabolite M11 beta-glucuronidase (DNPZ_M11_GLCAASE)
   Donepezil Metabolite M11 + H2O → 6-O-Desmethyldonepezil + D-glucuronate  (cytosol)
   Genes: 1169335.3.2343_56.peg

75. Donepezil Metabolite M12 beta-glucuronidase (DNPZ_M12_GLCAASE)
   Donepezil Metabolite M12 + H2O → 5-O-Desmethyl Donepezil + D-glucuronate  (cytosol)
   Genes: 1169335.3.2343_56.peg

76. Donepezil Metabolite M13 beta-glucuronidase (DNPZ_M13_GLCAASE)
   Donepezil Metabolite M13 + H2O → Donepezil Metabolite M9 + D-glucuronate  (cytosol)
   Genes: 1169335.3.2343_56.peg

77. Donepezil Metabolite M14 beta-glucuronidase (DNPZ_M14_GLCAASE)
   Donepezil Metabolite M14 + H2O → Donepezil Metabolite M9 + D-glucuronate  (cytosol)
   Genes: 1169335.3.2343_56.peg

78. Etravarine Dihydroxylated Glucuronide beta-glucuronidase (DOH_ETR_GLC_GLCAASE)
   Etravarine Dihydroxylated Glucuronide + H2O → Etravarine Dihydroxylated (M4, M5, M6) + D-glucuronate + H+  (cytosol)
   Genes: 1169335.3.2343_56.peg

79. Dihydroxyvoriconazole Glucuronide beta-glucuronidase (DOH_VCZ_GLC_GLCAASE)
   Dihydroxyvoriconazole Glucuronide + H2O → Dihydroxyvoriconazole + D-glucuronate + H+  (cytosol)
   Genes: 1169335.3.2343_56.peg

80. Dextrorphan O-Glucuronide beta-glucuronidase (DXO_GLC_GLCAASE)
   Dextrorphan O-Glucuronide + H2O → Dextrorphan + D-glucuronate + H+  (cytosol)
   Genes: 1169335.3.2343_56.peg

81. Efavirenz Glucuronide beta-glucuronidase (EFV_GLC_GLCAASE)
   Efavirenz Glucuronide + H2O → Efavirenz + D-glucuronate + H+  (cytosol)
   Genes: 1169335.3.2343_56.peg

82. Eltrombopag Glucuronide (M2) beta-glucuronidase (ELTR_GLC_GLCAASE)
   Eltrombopag Glucuronide (M2) + H2O → Eltrombopag + D-glucuronate + H+  (cytosol)
   Genes: 1169335.3.2343_56.peg

83. Eltrombopag M4 (Glucuronide Conjugate) beta-glucuronidase (ELTR_M4_GLCAASE)
   Eltrombopag M4 (Glucuronide Conjugate) + H2O → D-glucuronate + H+ + Sb_Y (Intermediate Of M4)  (cytosol)
   Genes: 1169335.3.2343_56.peg

84. Estradiol-17-glucuronide beta-glucuronidase (ESTRADIOLGLC_GLCAASE)
   17beta-estradiol 3-glucosiduronic acid + H2O → Estradiol c + D-glucuronate + H+  (cytosol)
   Genes: 1169335.3.2343_56.peg

85. Estriol-16-glucuronide beta-glucuronidase (ESTRIOLGLC_GLCAASE)
   16-Glucuronide-estriol + H2O → Estriol c + D-glucuronate + H+  (cytosol)
   Genes: 1169335.3.2343_56.peg

86. Estrone-3-glucuronide beta-glucuronidase (ESTRONEGLC_GLCAASE)
   estrone 3-glucosiduronic acid + H2O → Estrone cytosol + D-glucuronate + H+  (cytosol)
   Genes: 1169335.3.2343_56.peg

87. Ezetimibe Glucuronide beta-glucuronidase (EZTMB_GLC_GLCAASE)
   Ezetimibe Glucuronide + H2O → Ezetimibe + D-glucuronate  (cytosol)
   Genes: 1169335.3.2343_56.peg

88. Cytosine Deaminase (5-Fluorocytosine) (FCSND)
   5-Fluorocytosine + H2O + H+ → 5-Fluorouracil + Ammonium  (cytosol)
   Genes: 1169335.3.1071.peg

89. Cytosine Deaminase (5-Fluorocytosine), periplasmatic (FCSNDepp)
   5-Fluorocytosine + H2O + H+ → 5-Fluorouracil + Ammonium  (periplasm)

90. fluvstatin-glucuronide beta-glucuronidase (FVSGLUC_GLCAASE)
   fluvstatin-glucuronide + H2O → fluvastatin + D-glucuronate  (cytosol)
   Genes: 1169335.3.2343_56.peg

91. des-isopropyl-dihydro-fluvastatin-tetranor-glucuronide beta-glucuronidase (FVSTETGLU_GLCAASE)
   des-isopropyl-dihydro-fluvastatin-tetranor-glucuronide + H2O → des-isopropyl-dihydro-fluvastatin-tetranor + D-glucuronate  (cytosol)
   Genes: 1169335.3.2343_56.peg

92. Galantamine Glucuronide beta-glucuronidase (GLTMN_GLC_GLCAASE)
   Galantamine Glucuronide + H2O → D-glucuronate + Galantamine  (cytosol)
   Genes: 1169335.3.2343_56.peg

93. Gemfibrozil 1-O-Beta-Glucuronide beta-glucuronidase (GMFL_GLC_GLCAASE)
   Gemfibrozil 1-O-Beta-Glucuronide + H2O → D-glucuronate + Gemfibrozil + H+  (cytosol)
   Genes: 1169335.3.2343_56.peg

94. M3 Glucuronide beta-glucuronidase (GMFL_MIII_GLC_GLCAASE)
   M3 Glucuronide + H2O → D-glucuronate + Gemfibrozil M3 (Benzoic Acid Metabolite) + H+  (cytosol)
   Genes: 1169335.3.2343_56.peg

95. M2 Glucuronide beta-glucuronidase (GMFL_MII_GLC_GLCAASE)
   M2 Glucuronide + H2O → D-glucuronate + Gemfibrozil M2 (Benzyl Alcohol Metabolite) + H+  (cytosol)
   Genes: 1169335.3.2343_56.peg

96. M1 Glucuronide beta-glucuronidase (GMFL_MI_GLC_GLCAASE)
   M1 Glucuronide + H2O → D-glucuronate + Gemfibrozil M1 (4-Ring Hydroxylated Metabolite) + H+  (cytosol)
   Genes: 1169335.3.2343_56.peg

97. glucuronide-thiomethyl-acetaminophen conjugate beta-glucuronidase (GTACMP_GLCAASE)
   glucuronide-thiomethyl-acetaminophen conjugate + H2O → D-glucuronate + thiomethyl-conjugate-acetaminophen  (cytosol)
   Genes: 1169335.3.2343_56.peg

98. H+/K+ Gastric/Non-Gastric P-ATPase And ABC ATPase, periplasmatic (HKtpp), EC 3.6.3.10, 3.6.3.12
   ATP [cytosol] + H2O [cytosol] + potassium [periplasm] → ADP [cytosol] + H+ [periplasm] + potassium [cytosol] + phosphate [cytosol]

99. Hesperetin 3 7-Diglucuronide beta-glucuronidase (HST_37_DIGLC_GLCAASE)
   H2O + Hesperetin 3,7-Diglucuronide → D-glucuronate + Hesperetin 7-O-Glucuronide (Aglycone Of Hesperidin)  (cytosol)
   Genes: 1169335.3.2343_56.peg

100. Hesperetin 7-O-Glucuronide (Aglycone Of Hesperidin) beta-glucuronidase (HST_7_GLC_GLCAASE)
   H2O + Hesperetin 7-O-Glucuronide (Aglycone Of Hesperidin) → D-glucuronate + Hesperetin  (cytosol)
   Genes: 1169335.3.2343_56.peg

101. Hesperetin 3 7-Diglucuronide beta-glucuronidase (HST_37_DIGLC_GLCAASE2)
   H2O + Hesperetin 3,7-Diglucuronide → D-glucuronate + Hesperetin 3-O-Glucuronide (Aglycone Of Hesperidin)  (cytosol)
   Genes: 1169335.3.2343_56.peg

102. Hesperetin 3-O-Glucuronide (Aglycone Of Hesperidin) beta-glucuronidase (HST_3_GLC_GLCAASE)
   H2O + Hesperetin 3-O-Glucuronide (Aglycone Of Hesperidin) → D-glucuronate + Hesperetin  (cytosol)
   Genes: 1169335.3.2343_56.peg

103. Hesperetin 3-O-Glucuronide 7-Sulfate beta-glucuronidase (HST_3GLC_7S_GLCAASE)
   H2O + Hesperetin 3-O-Glucuronide 7-Sulfate → D-glucuronate + H+ + Hesperetin 7-O-Sulfate  (cytosol)
   Genes: 1169335.3.2343_56.peg

104. Hesperetin 7-O-Glucuronide 3-Sulfate beta-glucuronidase (HST_7GLC_3S_GLCAASE)
   H2O + Hesperetin 7-O-Glucuronide 3-Sulfate → D-glucuronate + H+ + Hesperetin 3-O-Sulfate  (cytosol)
   Genes: 1169335.3.2343_56.peg

105. ibuprofen acyl glucuronide beta-glucuronidase (IBUPGLUC_GLCAASE)
   H2O + ibuprofen acyl glucuronide → D-glucuronate + H+ + ibuprofen-S  (cytosol)
   Genes: 1169335.3.2343_56.peg

106. Indomethacin Glucuronide beta-glucuronidase (IMN_GLC_GLCAASE)
   H2O + Indomethacin Glucuronide → D-glucuronate + H+ + Indomethacin  (cytosol)
   Genes: 1169335.3.2343_56.peg

107. Indanyl Glucuronide M1 beta-glucuronidase (INV_M1_GLCAASE)
   H2O + Indanyl Glucuronide M1 → D-glucuronate + H+ + Indinavir  (cytosol)
   Genes: 1169335.3.2343_56.peg

108. 5-aminosalicylic acid acetylation (ISNZDAc)
   Acetyl-CoA + Isoniazid ⇌ N-Acetylisoniazid + CoA  (cytosol)
   Genes: 1169335.3.2221_48.peg

109. Isosorbide 5-Mononitrate 2-Beta-D-Glucuronide beta-glucuronidase (ISOSORBIDE_5MN_GLC_GLCAASE)
   H2O + Isosorbide 5-Mononitrate 2-Beta-D-Glucuronide → D-glucuronate + Isosorbide 5-Mononitrate  (cytosol)
   Genes: 1169335.3.2343_56.peg

110. Ketoprofen Glucuronide beta-glucuronidase (KPROFEN_GLC_GLCAASE)
   H2O + Ketoprofen Glucuronide → D-glucuronate + H+ + Ketoprofen (2-(3-Benzoylphenyl)Propionic Acid)  (cytosol)
   Genes: 1169335.3.2343_56.peg

111. Losartan-N1-glucuronide beta-glucuronidase (LSTN1GLUC_GLCAASE)
   H2O + Losartan-N1-glucuronide → D-glucuronate + H+ + Losartan  (cytosol)
   Genes: 1169335.3.2343_56.peg

112. Losartan-M4 (glucuronide derivative) beta-glucuronidase (LSTNM4_GLCAASE)
   H2O + Losartan-M4 (glucuronide derivative) → D-glucuronate + H+ + Losartan-E3174/ losartan-M6  (cytosol)
   Genes: 1169335.3.2343_56.peg

113. Losartan-N2-glucuronide / Losartan-M7 beta-glucuronidase (LSTNM7_GLCAASE)
   H2O + Losartan-N2-glucuronide / Losartan-M7 → D-glucuronate + H+ + Losartan  (cytosol)
   Genes: 1169335.3.2343_56.peg

114. Midazolam-glucuronide beta-glucuronidase (MDZGLC_GLCAASE)
   H2O + Midazolam-Glucuronide → D-glucuronate + H+ + Midazolam  (cytosol)
   Genes: 1169335.3.2343_56.peg

115. Midazolam Glucuronide beta-glucuronidase (MDZ_GLC_GLCAASE)
   H2O + Midazolam Glucuronide → D-glucuronate + Midazolam  (cytosol)
   Genes: 1169335.3.2343_56.peg

116. Misonidazole Glucuronide beta-glucuronidase (MISO_GLC_GLCAASE)
   H2O + Misonidazole Glucuronide → D-glucuronate + Misonidazole  (cytosol)
   Genes: 1169335.3.2343_56.peg

117. Morphine 3-Glucuronide beta-glucuronidase (MRPHN_3GLC_GLCAASE)
   H2O + Morphine 3-Glucuronide → D-glucuronate + H+ + Morphine  (cytosol)
   Genes: 1169335.3.2343_56.peg

118. Morphine 6-Glucuronide beta-glucuronidase (MRPHN_6GLC_GLCAASE)
   H2O + Morphine 6-Glucuronide → D-glucuronate + H+ + Morphine  (cytosol)
   Genes: 1169335.3.2343_56.peg

119. Metronidazole Beta-D-Glucuronide beta-glucuronidase (MTZ_GLC_GLCAASE)
   H2O + Metronidazole Beta-D-Glucuronide → D-glucuronate + Metronidazole  (cytosol)
   Genes: 1169335.3.2343_56.peg

120. Nisoldipine (M5) Glucuronide beta-glucuronidase (NSLDP_M5_GLC_GLCAASE)
   H2O + Nisoldipine (M5) Glucuronide → D-glucuronate + H+ + Nisoldipine (M5)  (cytosol)
   Genes: 1169335.3.2343_56.peg

121. Norverapamil Glucuronide beta-glucuronidase (NVERP_GLC_GLCAASE)
   H2O + H+ + Norverapamil Glucuronide → D-glucuronate + Norverapamil  (cytosol)
   Genes: 1169335.3.2343_56.peg

122. beta-glucuronidase reaction product export Norverapamil, periplasmatic (NVERPtepp)
   Norverapamil [cytosol] → Norverapamil [periplasm]

123. Nitrazepam Microbiota nitroreduction, periplasmatic (NZP_NRepp)
   3 H+ [periplasm] + 3 NADPH [cytosol] + Nitrazepam, Benzalin, Neozepam [periplasm] ⇌ 7-Amino Nitrozepam [periplasm] + 2 H2O [periplasm] + 3 NADP+ [cytosol]

124. N-Hydroxylated Phenacetin Glucuronide beta-glucuronidase (N_OH_PHTN_GLC_GLCAASE)
   N-Hydroxylated Phenacetin Glucuronide + H2O → N-Hydroxylated Phenacetin + D-glucuronate  (cytosol)
   Genes: 1169335.3.2343_56.peg

125. O-Desmethylepigalantamine Glucuronide beta-glucuronidase (ODSM_EGLTMN_GLC_GLCAASE)
   H2O + O-Desmethylepigalantamine Glucuronide → D-glucuronate + O-Desmethylepigalantamine  (cytosol)
   Genes: 1169335.3.2343_56.peg

126. O-Desmethylgalantamine Glucuronide beta-glucuronidase (ODSM_GLTMN_GLC_GLCAASE)
   H2O + O-Desmethylgalantamine Glucuronide → D-glucuronate + O-Desmethylgalantamine  (cytosol)
   Genes: 1169335.3.2343_56.peg

127. Etravarine Monohydroxylated Glucuronide (M7) beta-glucuronidase (OH_ETR_GLC_GLCAASE)
   H2O + Etravarine Monohydroxylated Glucuronide (M7) → D-glucuronate + H+ + Etravarine Monohydroxylated (M1, M2, M3)  (cytosol)
   Genes: 1169335.3.2343_56.peg

128. Phenobarbital O-Glucuronide beta-glucuronidase (OH_PBL_GLC_GLCAASE)
   H2O + Phenobarbital O-Glucuronide → D-glucuronate + P-Hydroxyphenobarbital  (cytosol)
   Genes: 1169335.3.2343_56.peg

129. 3-(3-Hydroxyphenyl)Propionate Glucuronide beta-glucuronidase (PHPPA_GLC_GLCAASE)
   H2O + 3-(3-Hydroxyphenyl)Propionate Glucuronide → D-glucuronate + p-hydroxyphenylpropionic acid  (cytosol)
   Genes: 1169335.3.2343_56.peg

130. Phenacetin Glucuronide beta-glucuronidase (PHTN_GLC_GLCAASE)
   H2O + Phenacetin Glucuronide → N-Hydroxylated Phenacetin + D-glucuronate  (cytosol)
   Genes: 1169335.3.2343_56.peg

131. Probenecid Acyl Beta-D-Glucuronide beta-glucuronidase (PROB_GLC_GLCAASE)
   H2O + Probenecid Acyl Beta-D-Glucuronide → D-glucuronate + H+ + Probenecid  (cytosol)
   Genes: 1169335.3.2343_56.peg

132. Prontosil Glucuronide beta-glucuronidase (PRONT_GLC_GLCAASE)
   H2O + Prontosil Glucuronide → D-glucuronate + Prontosil  (cytosol)
   Genes: 1169335.3.2343_56.peg

133. Propranolol Glucuronide beta-glucuronidase (PROPL_GLC_GLCAASE)
   H2O + Propranolol Glucuronide → D-glucuronate + Propranolol  (cytosol)
   Genes: 1169335.3.2343_56.peg

134. Paroxetine Mii Glucuronide beta-glucuronidase (PRX_MII_GLC_GLCAASE)
   H2O + Paroxetine Mii Glucuronide → D-glucuronate + H+ + Paroxetine Mii  (cytosol)
   Genes: 1169335.3.2343_56.peg

135. Paroxetine Mi Glucuronide beta-glucuronidase (PRX_MI_GLC_GLCAASE)
   H2O + Paroxetine Mi Glucuronide → D-glucuronate + H+ + Paroxetine Mi  (cytosol)
   Genes: 1169335.3.2343_56.peg

136. pitavastatin-glucuronide beta-glucuronidase (PTVSTGLUC_GLCAASE)
   2 H2O + pitavastatin-glucuronide → 2 D-glucuronate + 2 H+ + pitavastatin  (cytosol)
   Genes: 1169335.3.2343_56.peg

137. pravastatin glucuronide beta-glucuronidase (PVSGLUC_GLCAASE)
   H2O + pravastatin glucuronide → D-glucuronate + pravastatin  (cytosol)
   Genes: 1169335.3.2343_56.peg

138. Lactam N-Glucuronide Of R406 beta-glucuronidase (R406_GLC_GLCAASE)
   H2O + Lactam N-Glucuronide Of R406 → D-glucuronate + H+ + R406  (cytosol)
   Genes: 1169335.3.2343_56.peg

139. Glucuronide R529 beta-glucuronidase (R529_GLC_GLCAASE)
   H2O + Glucuronide R529 → D-glucuronate + H+ + R529  (cytosol)
   Genes: 1169335.3.2343_56.peg

140. Regorafenib-glucuronide beta-glucuronidase (REGFNB_GLC_GLCAASE)
   H2O + regorafenib-N-ß-glucuronide → D-glucuronate + H+ + Regorafenib  (cytosol)
   Genes: 1169335.3.2343_56.peg

141. Repaglinide Acyl-Beta-D-Glucuronide beta-glucuronidase (REP_GLC_GLCAASE)
   H2O + Repaglinide Acyl-Beta-D-Glucuronide → D-glucuronate + H+ + Repaglinide  (cytosol)
   Genes: 1169335.3.2343_56.peg

142. SKF 104557 Carbamyl Glucuronide beta-glucuronidase (RPN_104557_CB_GLC_GLCAASE)
   H2O + SKF 104557 Carbamyl Glucuronide → CO2 + D-glucuronate + H+ + SKF 104557 (N-Despropyl Ropinirole)  (cytosol)
   Genes: 1169335.3.2343_56.peg

143. SKF 96990 Glucuronide beta-glucuronidase (RPN_96990_GLC_GLCAASE)
   H2O + SKF 96990 Glucuronide → D-glucuronate + SKF 96990  (cytosol)
   Genes: 1169335.3.2343_56.peg

144. SKF 89124 Glucuronide beta-glucuronidase (RPN_OH_GLC_GLCAASE)
   H2O + SKF 89124 Glucuronide → D-glucuronate + Hydroxy Ropinirole  (cytosol)
   Genes: 1169335.3.2343_56.peg

145. rosuvastatin-glucuronide beta-glucuronidase (RSVGLUC_GLCAASE)
   2 H2O + rosuvastatin-glucuronide → 2 D-glucuronate + 2 H+ + rosuvastatin  (cytosol)
   Genes: 1169335.3.2343_56.peg

146. R-6-Hydroxywarfarin Glucuronate beta-glucuronidase (R_6OH_WARF_GLC_GLCAASE)
   R-6-Hydroxywarfarin Glucuronate + H2O → R-6-Hydroxywarfarin + D-glucuronate + 2 H+  (cytosol)
   Genes: 1169335.3.2343_56.peg

147. R-7-Hydroxy Warfarin Glucuronate beta-glucuronidase (R_7OH_WARF_GLC_GLCAASE)
   R-7-Hydroxy Warfarin Glucuronate + H2O → R-7-Hydroxywarfarin + D-glucuronate + 2 H+  (cytosol)
   Genes: 1169335.3.2343_56.peg

148. R-8-Hydroxywarfarin Glucuronate beta-glucuronidase (R_8OH_WARF_GLC_GLCAASE)
   R-8-Hydroxywarfarin Glucuronate + H2O → R-8-Hydroxywarfarin + D-glucuronate + 2 H+  (cytosol)
   Genes: 1169335.3.2343_56.peg

149. SCH 488128 beta-glucuronidase (SCH_488128_GLCAASE)
   H2O + SCH 488128 → Ezetimibe + D-glucuronate  (cytosol)
   Genes: 1169335.3.2343_56.peg

150. SCH 57871 Glucuronide beta-glucuronidase (SCH_57871_GLC_GLCAASE)
   H2O + SCH 57871 Glucuronide → D-glucuronate + SCH 57871  (cytosol)
   Genes: 1169335.3.2343_56.peg

151. Selenate reductase (2-demethylmenaquinone), periplasmatic (SELRdmqpp)
   2-Demethylmenaquinol 8 [cytosol] + selenate [periplasm] → 2-Demethylmenaquinone 8 [cytosol] + H2O [periplasm] + selenite [periplasm]

152. Selenate reductase (Menaquinol), periplasmatic (SELRmqpp)
   Menaquinol 8 [cytosol] + selenate [periplasm] → H2O [periplasm] + Menaquinone 8 [cytosol] + selenite [periplasm]

153. Nw 1689 Acyl Glucuronide beta-glucuronidase (SFND_1689_GLC_GLCAASE)
   H2O + Nw 1689 Acyl Glucuronide → D-glucuronate + H+ + Nw 1689 (N-Dealkylated Safinamide)  (cytosol)
   Genes: 1169335.3.2343_56.peg

154. Sulfathiazole Glucuronide beta-glucuronidase (SFTZ_GLC_GLCAASE)
   H2O + Sulfathiazole Glucuronide → D-glucuronate + Sulfathiazole  (cytosol)
   Genes: 1169335.3.2343_56.peg

155. simvastatin-acyl-glucuronide beta-glucuronidase (SIMVGLUC_GLCAASE)
   H2O + simvastatin-acyl-glucuronide → D-glucuronate + H+ + simvastatin dihydroxy acid form  (cytosol)
   Genes: 1169335.3.2343_56.peg

156. 2-Sulfamoylacetylphenol Glucuronide beta-glucuronidase (SMAP_GLC_GLCAASE)
   H2O + 2-Sulfamoylacetylphenol Glucuronide → D-glucuronate + H+ + 2-Sulfamoylacetylphenol  (cytosol)
   Genes: 1169335.3.2343_56.peg

157. SN38 glucuronide beta-glucuronidase (SN38G_GLCAASE)
   H2O + SN38 glucuronide → D-glucuronate + H+ + SN-38  (cytosol)
   Genes: 1169335.3.2343_56.peg

158. Sulfinpyrazone Glucuronide beta-glucuronidase (SPZ_GLC_GLCAASE)
   H2O + Sulfinpyrazone Glucuronide → D-glucuronate + Sulfinpyrazone  (cytosol)
   Genes: 1169335.3.2343_56.peg

159. Sulfinpyrazone Sulfone Glucuronide beta-glucuronidase (SPZ_SFN_GLC_GLCAASE)
   H2O + Sulfinpyrazone Sulfone Glucuronide → D-glucuronate + Sulfinpyrazone Sulfone  (cytosol)
   Genes: 1169335.3.2343_56.peg

160. Sitagliptin M3 (Ether Glucuronide Conjugate Of A Hydroxylated Derivative) beta-glucuronidase (STG_M3_GLCAASE)
   H2O + Sitagliptin M3 (Ether Glucuronide Conjugate Of A Hydroxylated Derivative) → D-glucuronate + Sitagliptin  (cytosol)
   Genes: 1169335.3.2343_56.peg

161. Sitagliptin M4 (N-Carbomyl Glucuronide Conjugate) beta-glucuronidase (STG_M4_GLCAASE)
   H2O + H+ + Sitagliptin M4 (N-Carbomyl Glucuronide Conjugate) → CO2 + D-glucuronate + Sitagliptin  (cytosol)
   Genes: 1169335.3.2343_56.peg

162. S-4-Hydroxywarfarin Glucuronate beta-glucuronidase (S_4OH_WARF_GLC_GLCAASE)
   S-4-Hydroxywarfarin Glucuronate + H2O → S-4-Hydroxywarfarin + D-glucuronate + 2 H+  (cytosol)
   Genes: 1169335.3.2343_56.peg

163. S-6-Hydroxywarfarin Glucuronate beta-glucuronidase (S_6OH_WARF_GLC_GLCAASE)
   S-6-Hydroxywarfarin Glucuronate + H2O → S-6-Hydroxywarfarin + D-glucuronate + 2 H+  (cytosol)
   Genes: 1169335.3.2343_56.peg

164. N-(2-Methyl-3-Chlorophenyl)-Anthranilic Acid beta-glucuronidase (TAT_GLCAASE)
   H2O + N-(2-Methyl-3-Chlorophenyl)-Anthranilic Acid → D-glucuronate + H+ + Tolfenamic Acid  (cytosol)
   Genes: 1169335.3.2343_56.peg

165. Troglitazone Glucuronide beta-glucuronidase (TGZ_GLC_GLCAASE)
   H2O + Troglitazone Glucuronide → D-glucuronate + Troglitazone  (cytosol)
   Genes: 1169335.3.2343_56.peg

166. NAD(P) transhydrogenase, periplasmatic (THD2pp), EC 1.6.1.1
   2 H+ [periplasm] + NADH [cytosol] + NADP+ [cytosol] → 2 H+ [cytosol] + NAD+ [cytosol] + NADPH [cytosol]

167. N-(2-Hydroxymethyl-3-Chlorophenyl)-Anthranilic Acid beta-glucuronidase (TLF_A_M1_GLCAASE)
   H2O + N-(2-Hydroxymethyl-3-Chlorophenyl)-Anthranilic Acid → D-glucuronate + H+ + Tolfenamic Acid 2  (cytosol)
   Genes: 1169335.3.2343_56.peg

168. N-(2-Hydroxymethyl-3-Chloro-4-Hydroxyphenyl)-Anthranilic Acid beta-glucuronidase (TLF_A_M2_GLCAASE)
   H2O + N-(2-Hydroxymethyl-3-Chloro-4-Hydroxyphenyl)-Anthranilic Acid → D-glucuronate + H+ + Tolfenamic Acid 2A  (cytosol)
   Genes: 1169335.3.2343_56.peg

169. N-(2-Formyl-3-Chlorophenyl) Anthranilic Acid beta-glucuronidase (TLF_A_M3_GLCAASE)
   H2O + N-(2-Formyl-3-Chlorophenyl) Anthranilic Acid → D-glucuronate + H+ + Tolfenamic Acid 3  (cytosol)
   Genes: 1169335.3.2343_56.peg

170. Tolfenamic Acid M4A beta-glucuronidase (TLF_A_M4A_GLCAASE)
   H2O + Tolfenamic Acid M4A → D-glucuronate + H+ + Tolfenamic Acid 1A  (cytosol)
   Genes: 1169335.3.2343_56.peg

171. N-(2-Methyl-3- Chloro-4-Hydroxyphenyl)-Anthranilic Acid beta-glucuronidase (TLF_A_M4_GLCAASE)
   H2O + N-(2-Methyl-3- Chloro-4-Hydroxyphenyl)-Anthranilic Acid → D-glucuronate + H+ + Tolfenamic Acid 1A  (cytosol)
   Genes: 1169335.3.2343_56.peg

172. Tolfenamic Acid M5A beta-glucuronidase (TLF_A_M5A_GLCAASE)
   H2O + Tolfenamic Acid M5A → D-glucuronate + Tolfenamic Acid 1B  (cytosol)
   Genes: 1169335.3.2343_56.peg

173. Tolfenamic Acid M5B beta-glucuronidase (TLF_A_M5B_GLCAASE)
   H2O + Tolfenamic Acid M5B → D-glucuronate + N-(2-Methyl-3-Chloro-5-Hydroxyphenyl)-Anthranilic Acid  (cytosol)
   Genes: 1169335.3.2343_56.peg

174. N-(2-Methyl-3-Chloro-5-Hydroxyphenyl)-Anthranilic Acid beta-glucuronidase (TLF_A_M5_GLCAASE)
   H2O + N-(2-Methyl-3-Chloro-5-Hydroxyphenyl)-Anthranilic Acid → D-glucuronate + H+ + Tolfenamic Acid 1B  (cytosol)
   Genes: 1169335.3.2343_56.peg

175. N-(2-Carboxy-3-Chlorophenyl)-Anthranilic Acid beta-glucuronidase (TLF_A_M6_GLCAASE)
   H2O + N-(2-Carboxy-3-Chlorophenyl)-Anthranilic Acid → D-glucuronate + H+ + Tolfenamic Acid 4  (cytosol)
   Genes: 1169335.3.2343_56.peg

176. N-(2-Methyl-3-Chloro-4-Metoxyphenyl)-Anthranilic Acid beta-glucuronidase (TLF_A_M9_GLCAASE)
   H2O + N-(2-Methyl-3-Chloro-4-Metoxyphenyl)-Anthranilic Acid → D-glucuronate + H+ + Tolfenamic Acid 1X  (cytosol)
   Genes: 1169335.3.2343_56.peg

177. Telmisartan Glucuronide beta-glucuronidase (TLMS_GLC_GLCAASE)
   H2O + Telmisartan Glucuronide → D-glucuronate + H+ + Telmisartan  (cytosol)
   Genes: 1169335.3.2343_56.peg

178. Tolcapone N-Acetyl Amino Glucuronide beta-glucuronidase (TOLCP_AC_GLC_GLCAASE)
   H2O + Tolcapone N-Acetyl Amino Glucuronide → D-glucuronate + Tolcapone N-Acetyl Amino Metabolite  (cytosol)
   Genes: 1169335.3.2343_56.peg

179. Tolcapone Amine Glucuronide beta-glucuronidase (TOLCP_AM_GLC_GLCAASE)
   H2O + Tolcapone Amine Glucuronide → D-glucuronate + Tolcapone Amine Derivative  (cytosol)
   Genes: 1169335.3.2343_56.peg

180. Tolcapone 3-Beta-D-Glucuronide beta-glucuronidase (TOLCP_GLC_GLCAASE)
   H2O + Tolcapone 3-Beta-D-Glucuronide → D-glucuronate + Tolcapone  (cytosol)
   Genes: 1169335.3.2343_56.peg

181. Tempol 1-O-Glucuronide And 4-O-Glucoside beta-glucuronidase (TPNO_1GLC_4G_GLCAASE)
   H2O + Tempol 1-O-Glucuronide And 4-O-Glucoside → D-glucuronate + H+ + Tempol 4-O-Glucoside  (cytosol)
   Genes: 1169335.3.2343_56.peg

182. Tempol 4-O-Glucuronide beta-glucuronidase (TPNO_4GLC_GLCAASE)
   H2O + Tempol 4-O-Glucuronide → D-glucuronate + H+ + Tempol Hydroxylamine  (cytosol)
   Genes: 1169335.3.2343_56.peg

183. thiomethyl-sulphoxide-acetaminophen-glucuronide beta-glucuronidase (TSACMGLUC_GLCAASE)
   H2O + thiomethyl-sulphoxide-acetaminophen-glucuronide → D-glucuronate + thiomethyl-sulphoxide-conjugate-acetaminophen  (cytosol)
   Genes: 1169335.3.2343_56.peg

184. Eltrombopag M3 (Glucuronide Conjugate) beta-glucuronidase (ELTR_M3_GLCAASE)
   2 S-Adenosyl-L-homocysteine + Eltrombopag M3 (Glucuronide Conjugate) + 4 H+ + 2 NADH → 2 S-Adenosyl-L-methionine + D-glucuronate + 2 NAD+ + Sb-611855 (Intermediate Of M3)  (cytosol)
   Genes: 1169335.3.2343_56.peg

185. glucuronide-conjugate of 3-methoxy-acetaminophen beta-glucuronidase (GLC3MEACP_GLCAASE)
   S-Adenosyl-L-methionine + glucuronide-conjugate of 3-methoxy-acetaminophen + H2O → 3-methoxy-acetaminophen + S-Adenosyl-L-homocysteine + D-glucuronate + H+  (cytosol)
   Genes: 1169335.3.2343_56.peg

Genes: 1169335.3.2343_56.peg, 1169335.3.3014_36.peg, 1169335.3.2221_48.peg, 1169335.3.1071.peg